blankName (SysBioChalmers/Yarrowia_Multifactor): Transport, ER membrane
Organism: Yarrowia lipolytica CLIB122
108 reactions.

1. H2O transport, cytoplasm-ER membrane (3526)
   H2O [cytoplasm] => H2O [endoplasmic reticulum membrane]

2. H2O transport, cytoplasm-ER membrane (reversible) (3526_REV)
   H2O [endoplasmic reticulum membrane] => H2O [cytoplasm]

3. CO2 transport, cytoplasm-ER membrane (3527)
   CO2 [cytoplasm] => CO2 [endoplasmic reticulum membrane]

4. CO2 transport, cytoplasm-ER membrane (reversible) (3527_REV)
   CO2 [endoplasmic reticulum membrane] => CO2 [cytoplasm]

5. coenzyme A transport, cytoplasm-ER membrane (3528)
   CoA [cytoplasm] => CoA [endoplasmic reticulum membrane]

6. coenzyme A transport, cytoplasm-ER membrane (reversible) (3528_REV)
   CoA [endoplasmic reticulum membrane] => CoA [cytoplasm]

7. NADPH transport, cytoplasm-ER membrane (3529)
   NADPH [cytoplasm] => NADPH [endoplasmic reticulum membrane]

8. NADPH transport, cytoplasm-ER membrane (reversible) (3529_REV)
   NADPH [endoplasmic reticulum membrane] => NADPH [cytoplasm]

9. O2 transport, cytoplasm-ER membrane (3531)
   oxygen [cytoplasm] => oxygen [endoplasmic reticulum membrane]

10. O2 transport, cytoplasm-ER membrane (reversible) (3531_REV)
   oxygen [endoplasmic reticulum membrane] => oxygen [cytoplasm]

11. NADH transport, cytoplasm-ER membrane (3532)
   NADH [cytoplasm] => NADH [endoplasmic reticulum membrane]

12. NADH transport, cytoplasm-ER membrane (reversible) (3532_REV)
   NADH [endoplasmic reticulum membrane] => NADH [cytoplasm]

13. NAD transport, cytoplasm-ER membrane (3533)
   NAD [cytoplasm] => NAD [endoplasmic reticulum membrane]

14. NAD transport, cytoplasm-ER membrane (reversible) (3533_REV)
   NAD [endoplasmic reticulum membrane] => NAD [cytoplasm]

15. diphosphate transport, cytoplasm-ER membrane (3536)
   diphosphate [cytoplasm] => diphosphate [endoplasmic reticulum membrane]

16. diphosphate transport, cytoplasm-ER membrane (reversible) (3536_REV)
   diphosphate [endoplasmic reticulum membrane] => diphosphate [cytoplasm]

17. phosphate transport, cytoplasm-ER membrane (3537)
   phosphate [cytoplasm] => phosphate [endoplasmic reticulum membrane]

18. phosphate transport, cytoplasm-ER membrane (reversible) (3537_REV)
   phosphate [endoplasmic reticulum membrane] => phosphate [cytoplasm]

19. CMP transport, cytoplasm-ER membrane (3540)
   CMP [cytoplasm] => CMP [endoplasmic reticulum membrane]

20. CMP transport, cytoplasm-ER membrane (reversible) (3540_REV)
   CMP [endoplasmic reticulum membrane] => CMP [cytoplasm]

21. ATP transport, cytoplasm-ER membrane (3543)
   ATP [cytoplasm] => ATP [endoplasmic reticulum membrane]

22. ATP transport, cytoplasm-ER membrane (reversible) (3543_REV)
   ATP [endoplasmic reticulum membrane] => ATP [cytoplasm]

23. AMP transport, cytoplasm-ER membrane (3544)
   AMP [cytoplasm] => AMP [endoplasmic reticulum membrane]

24. AMP transport, cytoplasm-ER membrane (reversible) (3544_REV)
   AMP [endoplasmic reticulum membrane] => AMP [cytoplasm]

25. laurate transport, cytoplasm-ER membrane (3508)
   laurate [cytoplasm] => laurate [endoplasmic reticulum membrane]

26. laurate transport, cytoplasm-ER membrane (reversible) (3508_REV)
   laurate [endoplasmic reticulum membrane] => laurate [cytoplasm]

27. myristate transport, cytoplasm-ER membrane (3509)
   myristate [cytoplasm] => myristate [endoplasmic reticulum membrane]

28. myristate transport, cytoplasm-ER membrane (reversible) (3509_REV)
   myristate [endoplasmic reticulum membrane] => myristate [cytoplasm]

29. palmitate transport, cytoplasm-ER membrane (3510)
   palmitate [cytoplasm] => palmitate [endoplasmic reticulum membrane]

30. palmitate transport, cytoplasm-ER membrane (reversible) (3510_REV)
   palmitate [endoplasmic reticulum membrane] => palmitate [cytoplasm]

31. palmitoleate transport, cytoplasm-ER membrane (3511)
   palmitoleate [cytoplasm] => palmitoleate [endoplasmic reticulum membrane]

32. palmitoleate transport, cytoplasm-ER membrane (reversible) (3511_REV)
   palmitoleate [endoplasmic reticulum membrane] => palmitoleate [cytoplasm]

33. stearate transport, cytoplasm-ER membrane (3512)
   stearate [cytoplasm] => stearate [endoplasmic reticulum membrane]

34. stearate transport, cytoplasm-ER membrane (reversible) (3512_REV)
   stearate [endoplasmic reticulum membrane] => stearate [cytoplasm]

35. oleate transport, cytoplasm-ER membrane (3513)
   oleate [cytoplasm] => oleate [endoplasmic reticulum membrane]

36. oleate transport, cytoplasm-ER membrane (reversible) (3513_REV)
   oleate [endoplasmic reticulum membrane] => oleate [cytoplasm]

37. malonyl-CoA transport, cytoplasm-ER membrane (3514)
   malonyl-CoA [cytoplasm] => malonyl-CoA [endoplasmic reticulum membrane]

38. malonyl-CoA transport, cytoplasm-ER membrane (reversible) (3514_REV)
   malonyl-CoA [endoplasmic reticulum membrane] => malonyl-CoA [cytoplasm]

39. lauroyl-CoA transport, cytoplasm-ER membrane (3515)
   lauroyl-CoA [cytoplasm] => lauroyl-CoA [endoplasmic reticulum membrane]

40. lauroyl-CoA transport, cytoplasm-ER membrane (reversible) (3515_REV)
   lauroyl-CoA [endoplasmic reticulum membrane] => lauroyl-CoA [cytoplasm]

41. myristoyl-CoA transport, cytoplasm-ER membrane (3516)
   myristoyl-CoA [cytoplasm] => myristoyl-CoA [endoplasmic reticulum membrane]

42. myristoyl-CoA transport, cytoplasm-ER membrane (reversible) (3516_REV)
   myristoyl-CoA [endoplasmic reticulum membrane] => myristoyl-CoA [cytoplasm]

43. palmitoyl-CoA transport, cytoplasm-ER membrane (3517)
   palmitoyl-CoA [cytoplasm] => palmitoyl-CoA [endoplasmic reticulum membrane]

44. palmitoyl-CoA transport, cytoplasm-ER membrane (reversible) (3517_REV)
   palmitoyl-CoA [endoplasmic reticulum membrane] => palmitoyl-CoA [cytoplasm]

45. palmitoleoyl-CoA transport, cytoplasm-ER membrane (3518)
   palmitoleoyl-CoA [cytoplasm] => palmitoleoyl-CoA [endoplasmic reticulum membrane]

46. palmitoleoyl-CoA transport, cytoplasm-ER membrane (reversible) (3518_REV)
   palmitoleoyl-CoA [endoplasmic reticulum membrane] => palmitoleoyl-CoA [cytoplasm]

47. stearoyl-CoA transport, cytoplasm-ER membrane (3519)
   stearoyl-CoA [cytoplasm] => stearoyl-CoA [endoplasmic reticulum membrane]

48. stearoyl-CoA transport, cytoplasm-ER membrane (reversible) (3519_REV)
   stearoyl-CoA [endoplasmic reticulum membrane] => stearoyl-CoA [cytoplasm]

49. oleoyl-CoA transport, cytoplasm-ER membrane (3520)
   oleoyl-CoA [cytoplasm] => oleoyl-CoA [endoplasmic reticulum membrane]

50. oleoyl-CoA transport, cytoplasm-ER membrane (reversible) (3520_REV)
   oleoyl-CoA [endoplasmic reticulum membrane] => oleoyl-CoA [cytoplasm]

51. icosanoyl-CoA transport, cytoplasm-ER membrane (3521)
   icosanoyl-CoA [cytoplasm] => icosanoyl-CoA [endoplasmic reticulum membrane]

52. icosanoyl-CoA transport, cytoplasm-ER membrane (reversible) (3521_REV)
   icosanoyl-CoA [endoplasmic reticulum membrane] => icosanoyl-CoA [cytoplasm]

53. docosanoyl-CoA transport, cytoplasm-ER membrane (3522)
   docosanoyl-CoA [cytoplasm] => docosanoyl-CoA [endoplasmic reticulum membrane]

54. docosanoyl-CoA transport, cytoplasm-ER membrane (reversible) (3522_REV)
   docosanoyl-CoA [endoplasmic reticulum membrane] => docosanoyl-CoA [cytoplasm]

55. tetracosanoyl-CoA transport, cytoplasm-ER membrane (3523)
   tetracosanoyl-CoA [cytoplasm] => tetracosanoyl-CoA [endoplasmic reticulum membrane]

56. tetracosanoyl-CoA transport, cytoplasm-ER membrane (reversible) (3523_REV)
   tetracosanoyl-CoA [endoplasmic reticulum membrane] => tetracosanoyl-CoA [cytoplasm]

57. hexacosanoyl-CoA transport, cytoplasm-ER membrane (3524)
   hexacosanoyl-CoA [cytoplasm] => hexacosanoyl-CoA [endoplasmic reticulum membrane]

58. hexacosanoyl-CoA transport, cytoplasm-ER membrane (reversible) (3524_REV)
   hexacosanoyl-CoA [endoplasmic reticulum membrane] => hexacosanoyl-CoA [cytoplasm]

59. H+ transport, cytoplasm-ER membrane (3525)
   H+_p+1 [cytoplasm] => H+_p+1 [endoplasmic reticulum membrane]

60. H+ transport, cytoplasm-ER membrane (reversible) (3525_REV)
   H+_p+1 [endoplasmic reticulum membrane] => H+_p+1 [cytoplasm]

61. NADP(+) transport, cytoplasm-ER membrane (3530)
   NADP(+) [cytoplasm] => NADP(+) [endoplasmic reticulum membrane]

62. NADP(+) transport, cytoplasm-ER membrane (reversible) (3530_REV)
   NADP(+) [endoplasmic reticulum membrane] => NADP(+) [cytoplasm]

63. glycerol 3-phosphate transport, cytoplasm-ER membrane (3534)
   glycerol 3-phosphate [cytoplasm] => glycerol 3-phosphate [endoplasmic reticulum membrane]

64. glycerol 3-phosphate transport, cytoplasm-ER membrane (reversible) (3534_REV)
   glycerol 3-phosphate [endoplasmic reticulum membrane] => glycerol 3-phosphate [cytoplasm]

65. dihydroxyacetone phosphate transport, cytoplasm-ER membrane (3535)
   dihydroxyacetone phosphate [cytoplasm] => dihydroxyacetone phosphate [endoplasmic reticulum membrane]

66. dihydroxyacetone phosphate transport, cytoplasm-ER membrane (reversible) (3535_REV)
   dihydroxyacetone phosphate [endoplasmic reticulum membrane] => dihydroxyacetone phosphate [cytoplasm]

67. CTP transport, cytoplasm-ER membrane (3538)
   CTP [cytoplasm] => CTP [endoplasmic reticulum membrane]

68. CTP transport, cytoplasm-ER membrane (reversible) (3538_REV)
   CTP [endoplasmic reticulum membrane] => CTP [cytoplasm]

69. CDP transport, cytoplasm-ER membrane (3539)
   CDP [cytoplasm] => CDP [endoplasmic reticulum membrane]

70. CDP transport, cytoplasm-ER membrane (reversible) (3539_REV)
   CDP [endoplasmic reticulum membrane] => CDP [cytoplasm]

71. CDP-ethanolamine transport, cytoplasm-ER membrane (3541)
   CDP-ethanolamine [cytoplasm] => CDP-ethanolamine [endoplasmic reticulum membrane]

72. CDP-ethanolamine transport, cytoplasm-ER membrane (reversible) (3541_REV)
   CDP-ethanolamine [endoplasmic reticulum membrane] => CDP-ethanolamine [cytoplasm]

73. CDP-choline transport, cytoplasm-ER membrane (3542)
   CDP-choline [cytoplasm] => CDP-choline [endoplasmic reticulum membrane]

74. CDP-choline transport, cytoplasm-ER membrane (reversible) (3542_REV)
   CDP-choline [endoplasmic reticulum membrane] => CDP-choline [cytoplasm]

75. L-serine transport, cytoplasm-ER membrane (3545)
   L-serine [cytoplasm] => L-serine [endoplasmic reticulum membrane]

76. L-serine transport, cytoplasm-ER membrane (reversible) (3545_REV)
   L-serine [endoplasmic reticulum membrane] => L-serine [cytoplasm]

77. myo-inositol transport, cytoplasm-ER membrane (3546)
   myo-inositol [cytoplasm] => myo-inositol [endoplasmic reticulum membrane]

78. myo-inositol transport, cytoplasm-ER membrane (reversible) (3546_REV)
   myo-inositol [endoplasmic reticulum membrane] => myo-inositol [cytoplasm]

79. S-adenosyl-L-methionine transport, cytoplasm-ER membrane (3547)
   S-adenosyl-L-methionine [cytoplasm] => S-adenosyl-L-methionine [endoplasmic reticulum membrane]

80. S-adenosyl-L-methionine transport, cytoplasm-ER membrane (reversible) (3547_REV)
   S-adenosyl-L-methionine [endoplasmic reticulum membrane] => S-adenosyl-L-methionine [cytoplasm]

81. S-adenosyl-L-homocysteine transport, cytoplasm-ER membrane (3548)
   S-adenosyl-L-homocysteine [cytoplasm] => S-adenosyl-L-homocysteine [endoplasmic reticulum membrane]

82. S-adenosyl-L-homocysteine transport, cytoplasm-ER membrane (reversible) (3548_REV)
   S-adenosyl-L-homocysteine [endoplasmic reticulum membrane] => S-adenosyl-L-homocysteine [cytoplasm]

83. episterol transport, cytoplasm-ER membrane (3549)
   episterol [cytoplasm] => episterol [endoplasmic reticulum membrane]

84. episterol transport, cytoplasm-ER membrane (reversible) (3549_REV)
   episterol [endoplasmic reticulum membrane] => episterol [cytoplasm]

85. fecosterol transport, cytoplasm-ER membrane (3550)
   fecosterol [cytoplasm] => fecosterol [endoplasmic reticulum membrane]

86. fecosterol transport, cytoplasm-ER membrane (reversible) (3550_REV)
   fecosterol [endoplasmic reticulum membrane] => fecosterol [cytoplasm]

87. lanosterol transport, cytoplasm-ER membrane (3551)
   lanosterol [cytoplasm] => lanosterol [endoplasmic reticulum membrane]

88. lanosterol transport, cytoplasm-ER membrane (reversible) (3551_REV)
   lanosterol [endoplasmic reticulum membrane] => lanosterol [cytoplasm]

89. ergosterol transport, cytoplasm-ER membrane (3552)
   ergosterol [cytoplasm] => ergosterol [endoplasmic reticulum membrane]

90. ergosterol transport, cytoplasm-ER membrane (reversible) (3552_REV)
   ergosterol [endoplasmic reticulum membrane] => ergosterol [cytoplasm]

91. zymosterol transport, cytoplasm-ER membrane (3553)
   zymosterol [cytoplasm] => zymosterol [endoplasmic reticulum membrane]

92. zymosterol transport, cytoplasm-ER membrane (reversible) (3553_REV)
   zymosterol [endoplasmic reticulum membrane] => zymosterol [cytoplasm]

93. diglyceride transport, cytoplasm-ER membrane (3554g)
   diglyceride [cytoplasm] => diglyceride [endoplasmic reticulum membrane]

94. diglyceride transport, cytoplasm-ER membrane (reversible) (3554g_REV)
   diglyceride [endoplasmic reticulum membrane] => diglyceride [cytoplasm]

95. 1-phosphatidyl-1D-myo-inositol transport, cytoplasm-ER membrane (3562g)
   1-phosphatidyl-1D-myo-inositol [cytoplasm] => 1-phosphatidyl-1D-myo-inositol [endoplasmic reticulum membrane]

96. 1-phosphatidyl-1D-myo-inositol transport, cytoplasm-ER membrane (reversible) (3562g_REV)
   1-phosphatidyl-1D-myo-inositol [endoplasmic reticulum membrane] => 1-phosphatidyl-1D-myo-inositol [cytoplasm]

97. sn-glycero-3-phosphocholine transport, ER membrane-cytoplasm (3570)
   sn-glycero-3-phosphocholine [endoplasmic reticulum membrane] => sn-glycero-3-phosphocholine [cytoplasm]

98. sn-glycero-3-phosphocholine transport, ER membrane-cytoplasm (reversible) (3570_REV)
   sn-glycero-3-phosphocholine [cytoplasm] => sn-glycero-3-phosphocholine [endoplasmic reticulum membrane]

99. phosphatidyl-L-serine transport, ER membrane-cytoplasm (3987)
   phosphatidyl-L-serine [endoplasmic reticulum membrane] => phosphatidyl-L-serine [cytoplasm]

100. phosphatidyl-L-serine transport, ER membrane-cytoplasm (reversible) (3987_REV)
   phosphatidyl-L-serine [cytoplasm] => phosphatidyl-L-serine [endoplasmic reticulum membrane]

101. phosphatidylcholine transport, ER membrane-cytoplasm (3996)
   phosphatidylcholine [endoplasmic reticulum membrane] => phosphatidylcholine [cytoplasm]

102. phosphatidylcholine transport, ER membrane-cytoplasm (reversible) (3996_REV)
   phosphatidylcholine [cytoplasm] => phosphatidylcholine [endoplasmic reticulum membrane]

103. phosphatidylethanolamine transport, ER membrane-cytoplasm (4005)
   phosphatidylethanolamine [endoplasmic reticulum membrane] => phosphatidylethanolamine [cytoplasm]

104. phosphatidylethanolamine transport, ER membrane-cytoplasm (reversible) (4005_REV)
   phosphatidylethanolamine [cytoplasm] => phosphatidylethanolamine [endoplasmic reticulum membrane]

105. triglyceride transport, ER membrane-cytoplasm (4038)
   triglyceride [endoplasmic reticulum membrane] => triglyceride [cytoplasm]

106. triglyceride transport, ER membrane-cytoplasm (reversible) (4038_REV)
   triglyceride [cytoplasm] => triglyceride [endoplasmic reticulum membrane]

107. linoleoyl-CoA transport, cytoplasm-ER membrane (yli0018)
   linoleoyl-CoA [cytoplasm] => linoleoyl-CoA [endoplasmic reticulum membrane]

108. linoleoyl-CoA transport, cytoplasm-ER membrane (reversible) (yli0018_REV)
   linoleoyl-CoA [endoplasmic reticulum membrane] => linoleoyl-CoA [cytoplasm]